Metabolic pathways - Campylobacter sp. RM16704 (part 4 of 4)
KEGG pathway camr01100
Organism: Campylobacter sp. RM16704 (Prokaryotes > Bacteria > Campylobacterota > Campylobacter)
Genes are placed on KEGG's reference pathway by orthology. The organism may not use every step.

Further reactions
  Guanosine 3'-diphosphate 5'-triphosphate <=> Guanosine 3',5'-bis(diphosphate). Guanosine 3'-diphosphate 5'-triphosphate + H2O <=> Guanosine 3',5'-bis(diphosphate) + Orthophosphate (R03409, EC 3.6.1.11, 3.6.1.40). Catalysed by exopolyphosphatase / guanosine-5'-triphosphate,3'-diphosphate pyrophosphatase: gppA (CAQ16704_0173), CAQ16704_0920.
  Guanosine 3',5'-bis(diphosphate) <=> GDP. Guanosine 3',5'-bis(diphosphate) + H2O <=> GDP + Diphosphate (R00336, EC 3.1.7.2). Catalysed by GTP diphosphokinase / guanosine-3',5'-bis(diphosphate) 3'-diphosphatase: spoT.
  GDP <=> GTP. GTP + Pyruvate <=> GDP + Phosphoenolpyruvate (R00430, EC 2.7.1.40). Catalysed by pyruvate kinase: pykF.
  3',5'-Cyclic GMP <=> GMP. 3',5'-Cyclic GMP + H2O <=> GMP (R01234, EC 3.1.4.17). Catalysed by 3',5'-cyclic-nucleotide phosphodiesterase: CAQ16704_0929.
  Guanine <=> GMP. GMP + Diphosphate <=> Guanine + 5-Phospho-alpha-D-ribose 1-diphosphate (R01229, EC 2.4.2.22). Catalysed by xanthine phosphoribosyltransferase: CAQ16704_0445.
  Xanthine <=> Xanthosine 5'-phosphate. Xanthosine 5'-phosphate + Diphosphate <=> Xanthine + 5-Phospho-alpha-D-ribose 1-diphosphate (R02142, EC 2.4.2.22). Catalysed by xanthine phosphoribosyltransferase: CAQ16704_0445.
  Xanthosine 5'-phosphate <=> Xanthosine. Xanthosine 5'-phosphate + H2O <=> Xanthosine + Orthophosphate (R02719, EC 3.1.3.5). Catalysed by 5'/3'-nucleotidase: surE.
  dGTP <=> dGMP. dGTP + H2O <=> dGMP + Diphosphate (R01855, EC 3.6.1.-). Catalysed by XTP/dITP diphosphohydrolase: CAQ16704_1289.
  Deoxyguanosine <=> dGMP. dGMP + H2O <=> Deoxyguanosine + Orthophosphate (R01968, EC 3.1.3.5). Catalysed by 5'/3'-nucleotidase: surE.
  GTP <=> dGTP. GTP + Formate <=> dGTP + CO2 + H2O (R11633, EC 1.1.98.6). Catalysed by ribonucleoside-triphosphate reductase (formate): nrdD (CAQ16704_0048).
  Tetrahydrofolate <=> 10-Formyltetrahydrofolate. 10-Formyltetrahydrofolate + H2O <=> Formate + Tetrahydrofolate (R00944, EC 3.5.1.10). Catalysed by formyltetrahydrofolate deformylase: purU (CAQ16704_1000).
  Folinic acid <=> 5,10-Methenyltetrahydrofolate. ATP + Folinic acid + H+ <=> ADP + Orthophosphate + 5,10-Methenyltetrahydrofolate (R02301, EC 6.3.3.2). Catalysed by 5-formyltetrahydrofolate cyclo-ligase: CAQ16704_1234.
  Tetrahydrofolate <=> 10-Formyltetrahydrofolate. L-Methionyl-tRNA + 10-Formyltetrahydrofolate <=> Tetrahydrofolate + N-Formylmethionyl-tRNA (R03940, EC 2.1.2.9). Catalysed by methionyl-tRNA formyltransferase: fmt (CAQ16704_0189), CAQ16704_1328, CAQ16704_1331.
  Tetrahydrofolate <=> 5,10-Methenyltetrahydrofolate. 5'-Phosphoribosylglycinamide + 5,10-Methenyltetrahydrofolate + H2O <=> 5'-Phosphoribosyl-N-formylglycinamide + Tetrahydrofolate (R04326, EC 2.1.2.2). Catalysed by phosphoribosylglycinamide formyltransferase 1: purN.
  Adenylyl sulfate <=> P1,P4-Bis(5'-adenosyl)tetraphosphate. Adenylyl sulfate + ATP <=> Sulfate + P1,P4-Bis(5'-adenosyl)tetraphosphate (R01618, EC 2.7.7.53). Catalysed by ATP adenylyltransferase: CAQ16704_0915.
  Adenosine <=> Adenine. Adenosine + Orthophosphate <=> Adenine + alpha-D-Ribose 1-phosphate (R01561, EC 2.4.2.1). Catalysed by purine-nucleoside/S-methyl-5'-thioadenosine phosphorylase / adenosine deaminase: CAQ16704_1094.
  AMP <=> Adenine. AMP + Diphosphate <=> Adenine + 5-Phospho-alpha-D-ribose 1-diphosphate (R00190, EC 2.4.2.7). Catalysed by adenine phosphoribosyltransferase: apt (CAQ16704_1176).
  P1,P4-Bis(5'-adenosyl)tetraphosphate <=> ADP. ADP + ATP <=> Orthophosphate + P1,P4-Bis(5'-adenosyl)tetraphosphate (R00126, EC 2.7.7.53). Catalysed by ATP adenylyltransferase: CAQ16704_0915.
  3',5'-Cyclic AMP <=> AMP. 3',5'-Cyclic AMP + H2O <=> AMP (R00191, EC 3.1.4.17). Catalysed by 3',5'-cyclic-nucleotide phosphodiesterase: CAQ16704_0929.
  dATP <=> dADP. dATP + Pyruvate <=> dADP + Phosphoenolpyruvate (R01138, EC 2.7.1.40). Catalysed by pyruvate kinase: pykF.
  dADP <=> dAMP. ATP + dAMP <=> ADP + dADP (R01547, EC 2.7.4.3). Catalysed by adenylate kinase: adk.
  dAMP <=> Deoxyadenosine. dAMP + H2O <=> Deoxyadenosine + Orthophosphate (R02088, EC 3.1.3.5). Catalysed by 5'/3'-nucleotidase: surE.
  ATP <=> dATP. ATP + Formate <=> dATP + CO2 + H2O (R11634, EC 1.1.98.6). Catalysed by ribonucleoside-triphosphate reductase (formate): nrdD.
  1-(5'-Phosphoribosyl)-5-amino-4-imidazolecarboxamide <=> 5-Amino-4-imidazolecarboxyamide. 1-(5'-Phosphoribosyl)-5-amino-4-imidazolecarboxamide + Diphosphate <=> 5-Amino-4-imidazolecarboxyamide + 5-Phospho-alpha-D-ribose 1-diphosphate (R04378, EC 2.4.2.7). Catalysed by adenine phosphoribosyltransferase: apt.
  Dimethylallyl diphosphate <=> tRNA containing 6-isopentenyladenosine. Dimethylallyl diphosphate + tRNA adenine <=> Diphosphate + tRNA containing 6-isopentenyladenosine (R01122, EC 2.5.1.75). Catalysed by tRNA dimethylallyltransferase: miaA (CAQ16704_1438).
  D-Fructose 1-phosphate <=> Glycerone phosphate. D-Fructose 1-phosphate <=> Glycerone phosphate + D-Glyceraldehyde (R02568, EC 4.1.2.13). Catalysed by fructose-bisphosphate aldolase, class II: fbaA.
  CTP <=> CMP. CTP + H2O <=> CMP + Diphosphate (R00515, EC 3.6.1.-). Catalysed by nucleoside triphosphate pyrophosphatase: maf (CAQ16704_1062).
  CMP <=> Cytidine. CMP + H2O <=> Cytidine + Orthophosphate (R00511, EC 3.1.3.5). Catalysed by 5'/3'-nucleotidase: surE.
  dCTP <=> dUTP. dCTP + H2O <=> dUTP + Ammonia (R02325, EC 3.5.4.13). Catalysed by dCTP deaminase: dcd (CAQ16704_1309).
  dUDP <=> dUMP. ATP + dUMP <=> ADP + dUDP (R02098, EC 2.7.4.9). Catalysed by dTMP kinase: tmk.
  dUTP <=> UTP. UTP + Formate <=> dUTP + CO2 + H2O (R11635, EC 1.1.98.6). Catalysed by ribonucleoside-triphosphate reductase (formate): nrdD.
  CTP <=> dCTP. CTP + Formate <=> dCTP + CO2 + H2O (R11636, EC 1.1.98.6). Catalysed by ribonucleoside-triphosphate reductase (formate): nrdD.
  D-Lysine <=> 6-Amino-2-oxohexanoate. D-Lysine + 2-Oxo acid <=> 6-Amino-2-oxohexanoate + D-Amino acid (R02851, EC 2.6.1.21). Catalysed by D-alanine transaminase: CAQ16704_1192.
  L-Serine <=> Dehydroalanine. L-Serine <=> Dehydroalanine + H2O (R00590, EC 4.3.1.17). Catalysed by L-serine dehydratase: sdaA.
  L-Serine <=> 5,10-Methylenetetrahydromethanopterin. L-Serine + 5,6,7,8-Tetrahydromethanopterin <=> 5,10-Methylenetetrahydromethanopterin + Glycine + H2O (R09099, EC 2.1.2.1). Catalysed by glycine hydroxymethyltransferase: glyA.
  Uroporphyrinogen I <=> Coproporphyrinogen I. Uroporphyrinogen I <=> Coproporphyrinogen I + 4 CO2 (R04972, EC 4.1.1.37). Catalysed by uroporphyrinogen decarboxylase: hemE.
  Hydroxyproline <=> L-1-Pyrroline-3-hydroxy-5-carboxylate. Hydroxyproline + NAD+ <=> L-1-Pyrroline-3-hydroxy-5-carboxylate + NADH + H+ (R03291, EC 1.5.1.2). Catalysed by pyrroline-5-carboxylate reductase: proC.
  Hydroxyproline <=> L-1-Pyrroline-3-hydroxy-5-carboxylate. Hydroxyproline + NADP+ <=> L-1-Pyrroline-3-hydroxy-5-carboxylate + NADPH + H+ (R03293, EC 1.5.1.2). Catalysed by pyrroline-5-carboxylate reductase: proC.
  alpha-D-Ribose 1-phosphate <=> D-Ribose 5-phosphate (R01057, EC 5.4.2.2). Catalysed by phosphomannomutase / phosphoglucomutase: CAQ16704_0269.
  UMP <=> UTP. UTP + H2O <=> UMP + Diphosphate (R00662, EC 3.6.1.-). Catalysed by nucleoside triphosphate pyrophosphatase: maf.
  UMP <=> Uridine. UMP + H2O <=> Uridine + Orthophosphate (R00963, EC 3.1.3.5). Catalysed by 5'/3'-nucleotidase: surE.
  Thiamin diphosphate <=> Thiamin triphosphate. Thiamin diphosphate + ADP <=> Thiamin triphosphate + AMP (R11319, EC 2.7.4.3). Catalysed by adenylate kinase: adk.
  2-Polyprenyl-6-methoxy-1,4-benzoquinone <=> 2-Polyprenyl-3-methyl-6-methoxy-1,4-benzoquinone. 2-Polyprenyl-6-methoxy-1,4-benzoquinone + S-Adenosyl-L-methionine <=> 2-Polyprenyl-3-methyl-6-methoxy-1,4-benzoquinone + S-Adenosyl-L-homocysteine (R08774). Catalysed by demethylmenaquinone methyltransferase / 2-methoxy-6-polyprenyl-1,4-benzoquinol methylase: ubiE.
  Carboxynorspermidine <=> Norspermidine. Carboxynorspermidine <=> Norspermidine + CO2 (R09082, EC 4.1.1.96). Catalysed by carboxynorspermidine decarboxylase: nspC (CAQ16704_0364).
  meso-2,6-Diaminoheptanedioate <=> UDP-N-acetylmuramoyl-L-alanyl-gamma-D-glutamyl-meso-2,6-diaminopimelate. ATP + UDP-N-acetylmuramoyl-L-alanyl-D-glutamate + meso-2,6-Diaminoheptanedioate <=> ADP + Orthophosphate + UDP-N-acetylmuramoyl-L-alanyl-gamma-D-glutamyl-meso-2,6-diaminopimelate (R02788, EC 6.3.2.13). Catalysed by UDP-N-acetylmuramoyl-L-alanyl-D-glutamate--2,6-diaminopimelate ligase: murE (CAQ16704_0112).
  UDP-N-acetylmuramoyl-L-alanyl-gamma-D-glutamyl-meso-2,6-diaminopimelate <=> UDP-N-acetylmuramoyl-L-alanyl-D-glutamyl-6-carboxy-L-lysyl-D-alanyl-D-alanine. ATP + UDP-N-acetylmuramoyl-L-alanyl-gamma-D-glutamyl-meso-2,6-diaminopimelate + D-Alanyl-D-alanine <=> ADP + Orthophosphate + UDP-N-acetylmuramoyl-L-alanyl-D-glutamyl-6-carboxy-L-lysyl-D-alanyl-D-alanine (R04617, EC 6.3.2.10). Catalysed by UDP-N-acetylmuramoyl-tripeptide--D-alanyl-D-alanine ligase: murF (CAQ16704_0673).
  UDP-N-acetylmuramoyl-L-alanyl-D-glutamyl-6-carboxy-L-lysyl-D-alanyl-D-alanine <=> Undecaprenyl-diphospho-N-acetylmuramoyl-L-alanyl-D-glutamyl-meso-2,6-diaminopimeloyl-D-alanyl-D-alanine. UDP-N-acetylmuramoyl-L-alanyl-D-glutamyl-6-carboxy-L-lysyl-D-alanyl-D-alanine + di-trans,poly-cis-Undecaprenyl phosphate <=> UMP + Undecaprenyl-diphospho-N-acetylmuramoyl-L-alanyl-D-glutamyl-meso-2,6-diaminopimeloyl-D-alanyl-D-alanine (R05630, EC 2.7.8.13). Catalysed by phospho-N-acetylmuramoyl-pentapeptide-transferase: mraY (CAQ16704_0278).
  Undecaprenyl-diphospho-N-acetylmuramoyl-L-alanyl-D-glutamyl-meso-2,6-diaminopimeloyl-D-alanyl-D-alanine <=> Undecaprenyl-diphospho-N-acetylmuramoyl-(N-acetylglucosamine)-L-alanyl-D-glutamyl-meso-2,6-diaminopimeloyl-D-alanyl-D-alanine. Undecaprenyl-diphospho-N-acetylmuramoyl-L-alanyl-D-glutamyl-meso-2,6-diaminopimeloyl-D-alanyl-D-alanine + UDP-N-acetyl-alpha-D-glucosamine <=> Undecaprenyl-diphospho-N-acetylmuramoyl-(N-acetylglucosamine)-L-alanyl-D-glutamyl-meso-2,6-diaminopimeloyl-D-alanyl-D-alanine + UDP (R05032, EC 2.4.1.227). Catalysed by UDP-N-acetylglucosamine--N-acetylmuramyl-(pentapeptide) pyrophosphoryl-undecaprenol N-acetylglucosamine transferase: murG (CAQ16704_0791).
  3-Indoleacetonitrile <=> Indole-3-acetate. 3-Indoleacetonitrile + 2 H2O <=> Indole-3-acetate + Ammonia (R03093, EC 3.5.5.1). Catalysed by nitrilase: CAQ16704_1151.
  3-Hydroxyanthranilate <=> Cinnavalininate. 2 3-Hydroxyanthranilate + 4 Oxygen <=> Cinnavalininate + 2 Superoxide + 2 Hydrogen peroxide + 2 H+ (R02670, EC 1.11.1.6). Catalysed by catalase: katA (CAQ16704_0284).
  Nicotinate D-ribonucleotide <=> Nicotinate. Nicotinate D-ribonucleotide + Diphosphate + ADP + Orthophosphate <=> Nicotinate + 5-Phospho-alpha-D-ribose 1-diphosphate + ATP + H2O + H+ (R01724, EC 6.3.4.21). Catalysed by nicotinate phosphoribosyltransferase: pncB (CAQ16704_1201).
  Nicotinate <=> Nicotinamide. Nicotinamide + H2O <=> Nicotinate + Ammonia (R01268, EC 3.5.1.19). Catalysed by nicotinamidase/pyrazinamidase: pncA (CAQ16704_0210).
  Nicotinate D-ribonucleotide <=> Nicotinate D-ribonucleoside. Nicotinate D-ribonucleotide + H2O <=> Nicotinate D-ribonucleoside + Orthophosphate (R03346, EC 3.1.3.5). Catalysed by 5'/3'-nucleotidase: surE.
  NAD+ <=> NADP+. ATP + NAD+ <=> ADP + NADP+ (R00104, EC 2.7.1.23). Catalysed by NAD+ kinase: ppnK (CAQ16704_0686).
  NAD+ <=> Nicotinamide. NAD+ + Histone N6-acetyl-L-lysine + H2O <=> Nicotinamide + Histone-L-lysine + O-Acetyl-ADP-ribose + H+ (R10633, EC 2.3.1.286). Catalysed by NAD-dependent protein deacetylase/lipoamidase: npdA (CAQ16704_1145).
  NAD+ <=> Nicotinamide. NAD+ + Protein N6-acetyl-L-lysine + H2O <=> Nicotinamide + Protein lysine + O-Acetyl-ADP-ribose + H+ (R10634, EC 2.3.1.286). Catalysed by NAD-dependent protein deacetylase/lipoamidase: npdA.
  dGDP <=> dGTP. dGTP + Pyruvate <=> dGDP + Phosphoenolpyruvate (R01858, EC 2.7.1.40). Catalysed by pyruvate kinase: pykF.
  dGDP <=> dGMP. ATP + dGMP <=> ADP + dGDP (R02090, EC 2.7.4.8). Catalysed by guanylate kinase: gmk.
  L-Alanine <=> D-Alanine (R00401, EC 5.1.1.1). Catalysed by alanine racemase: alr (CAQ16704_1129).
  Formate <=> CO2. Formate + NAD+ <=> H+ + CO2 + NADH (R00519, EC 1.17.1.9). Catalysed by formate dehydrogenase major subunit: fdhA (CAQ16704_0368); formate dehydrogenase iron-sulfur subunit: fdhB (CAQ16704_0369); formate dehydrogenase subunit gamma: fdhC (CAQ16704_0365).
  D-Arginine <=> 5-Guanidino-2-oxopentanoate. D-Arginine + 2-Oxo acid <=> 5-Guanidino-2-oxopentanoate + D-Amino acid (R02924, EC 2.6.1.21). Catalysed by D-alanine transaminase: CAQ16704_1192.
  Indole <=> L-Tryptophan. L-Serine + Indole <=> L-Tryptophan + H2O (R00674, EC 4.2.1.20). Catalysed by tryptophan synthase beta chain: trpB.
  O-Phospho-L-serine <=> L-Cysteine. O-Phospho-L-serine + Hydrogen sulfide <=> L-Cysteine + Orthophosphate (R07274, EC 2.5.1.47). Catalysed by cysteine synthase: cysK.
  dTTP <=> dTMP. dTTP + H2O <=> dTMP + Diphosphate (R11323, EC 3.6.1.-). Catalysed by nucleoside triphosphate pyrophosphatase: maf.
  Thymidine <=> dTMP. dTMP + H2O <=> Thymidine + Orthophosphate (R01569, EC 3.1.3.5). Catalysed by 5'/3'-nucleotidase: surE.
  7,8-Diaminononanoate <=> 8-Amino-7-(carboxyamino)nonanoate. 7,8-Diaminononanoate + CO2 <=> 8-Amino-7-(carboxyamino)nonanoate (R12933, EC 6.3.3.3). Catalysed by dethiobiotin synthetase: bioD.
  Biotin <=> Biotinyl-5'-AMP. ATP + Biotin <=> Diphosphate + Biotinyl-5'-AMP (R01074, EC 6.3.4.15). Catalysed by BirA family transcriptional regulator, biotin operon repressor / biotin---[acetyl-CoA-carboxylase] ligase: birA (CAQ16704_0190).
  Biotinyl-5'-AMP <=> Holo-[carboxylase]. Biotinyl-5'-AMP + Apo-[carboxylase] <=> AMP + Holo-[carboxylase] (R05145, EC 6.3.4.15). Catalysed by BirA family transcriptional regulator, biotin operon repressor / biotin---[acetyl-CoA-carboxylase] ligase: birA.
  HCO3- <=> CO2. HCO3- + H+ <=> CO2 + H2O (R10092, EC 4.2.1.1). Catalysed by carbonic anhydrase: cynT (CAQ16704_1507); carbonic anhydrase: cah (CAQ16704_1518).
  Reduced FMN <=> Prenylated FMNH2. Dimethylallyl phosphate + Reduced FMN <=> Prenylated FMNH2 + Orthophosphate (R11225, EC 2.5.1.129). Catalysed by flavin prenyltransferase: ubiX.
  Trimethylamine <=> Trimethylamine N-oxide. Trimethylamine + 2 Ferricytochrome c + H2O <=> Trimethylamine N-oxide + 2 Ferrocytochrome c + 2 H+ (R02560, EC 1.7.2.3). Catalysed by trimethylamine-N-oxide reductase (cytochrome c): CAQ16704_0446.
  Molybdoenzyme molybdenum cofactor <=> Guanylyl molybdenum cofactor. Molybdoenzyme molybdenum cofactor + GTP <=> Guanylyl molybdenum cofactor + Diphosphate (R11581, EC 2.7.7.77). Catalysed by molybdenum cofactor guanylyltransferase: mobA (CAQ16704_1544).
  Propanoate <=> Propanoyl phosphate. ATP + Propanoate <=> ADP + Propanoyl phosphate (R01353, EC 2.7.2.1). Catalysed by acetate kinase: ackA.
  Agmatine <=> N-Carbamoylputrescine. Agmatine + H2O <=> N-Carbamoylputrescine + Ammonia (R01416, EC 3.5.3.12). Catalysed by agmatine deiminase: aguA (CAQ16704_0877).
  N-Carbamoylputrescine <=> Putrescine. N-Carbamoylputrescine + H2O <=> Putrescine + CO2 + Ammonia (R01152, EC 3.5.1.53). Catalysed by N-carbamoylputrescine amidase: aguB (CAQ16704_0875).
  Carboxyspermidine <=> Spermidine. Carboxyspermidine <=> Spermidine + CO2 (R09081, EC 4.1.1.96). Catalysed by carboxynorspermidine decarboxylase: nspC.
  Spermidine <=> 1,3-Diaminopropane + 4-Aminobutyraldehyde. Spermidine + Oxygen + H2O <=> 1,3-Diaminopropane + 4-Aminobutyraldehyde + Hydrogen peroxide (R01914, EC 1.5.99.6). Catalysed by spermidine dehydrogenase: CAQ16704_1066.
  Spermidine <=> 1,3-Diaminopropane + 4-Aminobutyraldehyde. Spermidine + Acceptor + H2O <=> 1,3-Diaminopropane + 4-Aminobutyraldehyde + Reduced acceptor (R01915, EC 1.5.99.6). Catalysed by spermidine dehydrogenase: CAQ16704_1066.
  Agmatine <=> N1-[(S)-3-amino-3-carboxypropyl]agmatine. N1-[(S)-3-amino-3-carboxypropyl]agmatine + NADP+ + H2O <=> Agmatine + L-Aspartate 4-semialdehyde + NADPH + H+ (R13291, EC 1.5.1.55). Catalysed by carboxyaminopropylagmatine dehydrogenase: CAQ16704_0475.
  N1-[(S)-3-amino-3-carboxypropyl]agmatine <=> N1-(3-Aminopropyl)agmatine. N1-[(S)-3-amino-3-carboxypropyl]agmatine <=> N1-(3-Aminopropyl)agmatine + CO2 (R13284, EC 4.1.1.127). Catalysed by carboxyaminopropylagmatine decarboxylase: nspC.
  L-Glutamate 5-semialdehyde <=> L-Glutamate. L-Glutamate 5-semialdehyde + NAD+ + H2O <=> L-Glutamate + NADH + H+ (R00245, EC 1.2.1.88). Catalysed by RHH-type transcriptional regulator, proline utilization regulon repressor / proline dehydrogenase / delta 1-pyrroline-5-carboxylate dehydrogenase: putA.
  3'-Phosphoadenylyl sulfate <=> Adenylyl sulfate. 3'-Phosphoadenylyl sulfate + H2O <=> Adenylyl sulfate + Orthophosphate (R00508, EC 3.1.3.7). Catalysed by 3'(2'), 5'-bisphosphate nucleotidase: cysQ (CAQ16704_0156).
  sn-Glycerol 3-phosphate <=> Glycerone phosphate. sn-Glycerol 3-phosphate + NAD+ <=> Glycerone phosphate + NADH + H+ (R00842, EC 1.1.1.94). Catalysed by glycerol-3-phosphate dehydrogenase (NAD(P)+): gpsA (CAQ16704_1228).
  sn-Glycerol 3-phosphate <=> Glycerone phosphate. sn-Glycerol 3-phosphate + NADP+ <=> Glycerone phosphate + NADPH + H+ (R00844, EC 1.1.1.94). Catalysed by glycerol-3-phosphate dehydrogenase (NAD(P)+): gpsA.
  sn-Glycerol 3-phosphate <=> 1-Acyl-sn-glycerol 3-phosphate. Acyl phosphate + sn-Glycerol 3-phosphate <=> 1-Acyl-sn-glycerol 3-phosphate + Orthophosphate (R12241, EC 2.3.1.275). Catalysed by acyl phosphate:glycerol-3-phosphate acyltransferase: plsY (CAQ16704_0177).
  1-Organyl-2-lyso-sn-glycero-3-phosphocholine <=> 1-Radyl-2-acyl-sn-glycero-3-phosphocholine. 1-Radyl-2-acyl-sn-glycero-3-phosphocholine + H2O <=> 1-Organyl-2-lyso-sn-glycero-3-phosphocholine + Carboxylate (R07387, EC 3.1.1.4). Catalysed by phospholipase A1/A2: pldA.
  1,2-Diacyl-sn-glycerol <=> Phosphatidate. ATP + 1,2-Diacyl-sn-glycerol <=> ADP + Phosphatidate (R02240, EC 2.7.1.107). Catalysed by diacylglycerol kinase (ATP): dgkA (CAQ16704_0042).
  CDP-diacylglycerol <=> Phosphatidylglycerophosphate. CDP-diacylglycerol + sn-Glycerol 3-phosphate <=> CMP + Phosphatidylglycerophosphate (R01801, EC 2.7.8.5). Catalysed by CDP-diacylglycerol---glycerol-3-phosphate 3-phosphatidyltransferase: pgsA (CAQ16704_0660).
  Phosphatidylglycerophosphate <=> Phosphatidylglycerol. Phosphatidylglycerophosphate + H2O <=> Phosphatidylglycerol + Orthophosphate (R02029, EC 3.1.3.27). Catalysed by phosphatidylglycerophosphatase A: pgpA (CAQ16704_0251).
  D-Glucose 6-phosphate <=> D-Fructose 6-phosphate (R00771, EC 5.3.1.9). Catalysed by glucose-6-phosphate isomerase: pgi.
  D-Ornithine <=> 5-Amino-2-oxopentanoic acid. D-Ornithine + 2-Oxo acid <=> 5-Amino-2-oxopentanoic acid + D-Amino acid (R02459, EC 2.6.1.21). Catalysed by D-alanine transaminase: CAQ16704_1192.
  Cys-Gly <=> Glycine + L-Cysteine. Cys-Gly + H2O <=> L-Cysteine + Glycine (R00899, EC 3.4.11.1, 3.4.13.-). Catalysed by leucyl aminopeptidase: CAQ16704_1178; dipeptidase D: CAQ16704_0595.
  R-S-Cysteinylglycine <=> S-Substituted L-cysteine. R-S-Cysteinylglycine + H2O <=> S-Substituted L-cysteine + Glycine (R04951, EC 3.4.11.1, 3.4.13.-). Catalysed by leucyl aminopeptidase: CAQ16704_1178; dipeptidase D: CAQ16704_0595.
  L-Fuculose 1-phosphate <=> Glycerone phosphate. L-Fuculose 1-phosphate <=> Glycerone phosphate + (S)-Lactaldehyde (R02262, EC 4.1.2.17). Catalysed by L-fuculose-phosphate aldolase: CAQ16704_1197.
  Nitroalkane <=> Nitrite. Ethylnitronate + Oxygen + Reduced FMN <=> Acetaldehyde + Nitrite + FMN + H2O (R00025, EC 1.13.12.16). Catalysed by nitronate monooxygenase: npd (CAQ16704_0655).
  L-Asparagine <=> L-Aspartate. L-Asparagine + H2O <=> L-Aspartate + Ammonia (R00485, EC 3.5.1.1). Catalysed by L-asparaginase: ansB (CAQ16704_0080), CAQ16704_0551; L-asparaginase / beta-aspartyl-peptidase: CAQ16704_1401.
  Nitrile <=> Ammonia. Nitrile + 2 H2O <=> Carboxylate + Ammonia (R00540, EC 3.5.5.1). Catalysed by nitrilase: CAQ16704_1151.
  ITP <=> IMP. ITP + H2O <=> IMP + Diphosphate (R00720, EC 3.6.1.66). Catalysed by XTP/dITP diphosphohydrolase: CAQ16704_1289.
  ITP <=> IDP. ATP + IDP <=> ADP + ITP (R00722, EC 2.7.4.6). Catalysed by nucleoside-diphosphate kinase: ndk.
  Ethanol <=> Acetaldehyde. Ethanol + NADP+ <=> Acetaldehyde + NADPH + H+ (R00746, EC 1.1.1.2). Catalysed by alcohol dehydrogenase (NADP+): CAQ16704_0352.
  Deoxycytidine <=> dCMP. dCMP + H2O <=> Deoxycytidine + Orthophosphate (R01664, EC 3.1.3.5). Catalysed by 5'/3'-nucleotidase: surE.
  (R)-S-Lactoylglutathione <=> (R)-Lactate. (R)-S-Lactoylglutathione + H2O <=> Glutathione + (R)-Lactate (R01736, EC 3.1.2.6). Catalysed by hydroxyacylglutathione hydrolase: CAQ16704_0879.
  Arachidonate <=> Phosphatidylcholine. Phosphatidylcholine + H2O <=> 1-Acyl-sn-glycero-3-phosphocholine + Arachidonate (R01317, EC 3.1.1.4). Catalysed by phospholipase A1/A2: pldA.
  Nicotinamide-beta-riboside <=> Nicotinamide D-ribonucleotide. Nicotinamide D-ribonucleotide + H2O <=> Nicotinamide-beta-riboside + Orthophosphate (R02323, EC 3.1.3.5). Catalysed by 5'/3'-nucleotidase: surE.
  Nicotinamide D-ribonucleotide <=> NAD+. ATP + Nicotinamide D-ribonucleotide <=> Diphosphate + NAD+ (R00137, EC 2.7.7.18). Catalysed by nicotinate-nucleotide adenylyltransferase: nadD.
  Nicotinamide D-ribonucleotide <=> Nicotinate D-ribonucleotide. Nicotinamide D-ribonucleotide + H2O <=> Nicotinate D-ribonucleotide + Ammonia (R02322, EC 3.5.1.42). Catalysed by nicotinamide-nucleotide amidase: cinA (CAQ16704_1156).
  Deoxyuridine <=> dUMP. dUMP + H2O <=> Deoxyuridine + Orthophosphate (R02102, EC 3.1.3.5). Catalysed by 5'/3'-nucleotidase: surE.
  beta-D-Fructose 6-phosphate <=> alpha-D-Glucose 6-phosphate. alpha-D-Glucose 6-phosphate <=> beta-D-Fructose 6-phosphate (R02740, EC 5.3.1.9). Catalysed by glucose-6-phosphate isomerase: pgi.
  3-Oxoacyl-[acyl-carrier protein] <=> (3R)-3-Hydroxyacyl-[acyl-carrier protein]. (3R)-3-Hydroxyacyl-[acyl-carrier protein] + NADP+ <=> 3-Oxoacyl-[acyl-carrier protein] + NADPH + H+ (R02767, EC 1.1.1.100). Catalysed by 3-oxoacyl-[acyl-carrier protein] reductase: fabG.
  (3R)-3-Hydroxyacyl-[acyl-carrier protein] <=> trans-2,3-Dehydroacyl-[acyl-carrier protein]. (3R)-3-Hydroxyacyl-[acyl-carrier protein] <=> trans-2,3-Dehydroacyl-[acyl-carrier protein] + H2O (R10208, EC 4.2.1.59). Catalysed by 3-hydroxyacyl-[acyl-carrier-protein] dehydratase: fabZ.
  UDP-N-acetylmuramoyl-L-alanine <=> UDP-N-acetylmuramoyl-L-alanyl-D-glutamate. ATP + UDP-N-acetylmuramoyl-L-alanine + D-Glutamate <=> ADP + Orthophosphate + UDP-N-acetylmuramoyl-L-alanyl-D-glutamate (R02783, EC 6.3.2.9). Catalysed by UDP-N-acetylmuramoylalanine--D-glutamate ligase: murD (CAQ16704_0277).
  UDP-N-acetylmuramoyl-L-alanyl-gamma-D-glutamyl-L-lysine <=> UDPMurNAc(oyl-L-Ala-D-gamma-Glu-L-Lys-D-Ala-D-Ala). ATP + UDP-N-acetylmuramoyl-L-alanyl-gamma-D-glutamyl-L-lysine + D-Alanyl-D-alanine <=> ADP + Orthophosphate + UDPMurNAc(oyl-L-Ala-D-gamma-Glu-L-Lys-D-Ala-D-Ala) (R04573, EC 6.3.2.10). Catalysed by UDP-N-acetylmuramoyl-tripeptide--D-alanyl-D-alanine ligase: murF.
  UDPMurNAc(oyl-L-Ala-D-gamma-Glu-L-Lys-D-Ala-D-Ala) <=> MurAc(oyl-L-Ala-D-gamma-Glu-L-Lys-D-Ala-D-Ala)-diphospho-undecaprenol. UDPMurNAc(oyl-L-Ala-D-gamma-Glu-L-Lys-D-Ala-D-Ala) + di-trans,poly-cis-Undecaprenyl phosphate <=> UMP + MurAc(oyl-L-Ala-D-gamma-Glu-L-Lys-D-Ala-D-Ala)-diphospho-undecaprenol (R05629, EC 2.7.8.13). Catalysed by phospho-N-acetylmuramoyl-pentapeptide-transferase: mraY.
  MurAc(oyl-L-Ala-D-gamma-Glu-L-Lys-D-Ala-D-Ala)-diphospho-undecaprenol <=> Undecaprenyl-diphospho-N-acetylmuramoyl-(N-acetylglucosamine)-L-alanyl-gamma-D-glutamyl-L-lysyl-D-alanyl-D-alanine. MurAc(oyl-L-Ala-D-gamma-Glu-L-Lys-D-Ala-D-Ala)-diphospho-undecaprenol + UDP-N-acetyl-alpha-D-glucosamine <=> Undecaprenyl-diphospho-N-acetylmuramoyl-(N-acetylglucosamine)-L-alanyl-gamma-D-glutamyl-L-lysyl-D-alanyl-D-alanine + UDP (R05662, EC 2.4.1.227). Catalysed by UDP-N-acetylglucosamine--N-acetylmuramyl-(pentapeptide) pyrophosphoryl-undecaprenol N-acetylglucosamine transferase: murG.
  XTP <=> Xanthosine 5'-phosphate. XTP + H2O <=> Xanthosine 5'-phosphate + Diphosphate (R02720, EC 3.6.1.66). Catalysed by XTP/dITP diphosphohydrolase: CAQ16704_1289.
  Pantetheine <=> Pantetheine 4'-phosphate. ATP + Pantetheine <=> ADP + Pantetheine 4'-phosphate (R02971, EC 2.7.1.33). Catalysed by type III pantothenate kinase: coaX.
  UDP-N-acetylmuramoyl-L-alanine <=> UDP-N-acetylmuramate. ATP + UDP-N-acetylmuramate + L-Alanine <=> ADP + Orthophosphate + UDP-N-acetylmuramoyl-L-alanine (R03193, EC 6.3.2.8). Catalysed by UDP-N-acetylmuramate--alanine ligase: murC (CAQ16704_1149).
  3'-AMP <=> Adenosine. 3'-AMP + H2O <=> Adenosine + Orthophosphate (R01562, EC 3.1.3.6). Catalysed by 5'/3'-nucleotidase: surE.
  3'-UMP <=> Uridine. 3'-UMP + H2O <=> Uridine + Orthophosphate (R01877, EC 3.1.3.6). Catalysed by 5'/3'-nucleotidase: surE.
  Carbamate <=> Carbamoyl phosphate. ATP + Carbamate <=> ADP + Carbamoyl phosphate (R01395, EC 6.3.5.5). Catalysed by carbamoyl-phosphate synthase large subunit: carB; carbamoyl-phosphate synthase small subunit: carA.
  D-Allose 6-phosphate <=> D-Allulose 6-phosphate (R09030, EC 5.3.1.6). Catalysed by ribose 5-phosphate isomerase B: rpiB.
  Hydrogen selenide <=> Selenophosphoric acid. ATP + Hydrogen selenide + H2O <=> AMP + Selenophosphoric acid + Orthophosphate (R03595, EC 2.7.9.3). Catalysed by selenide, water dikinase: selD (CAQ16704_0372).
  Selenophosphoric acid <=> L-Selenocysteinyl-tRNA(Sec). L-Seryl-tRNA(Sec) + Selenophosphoric acid <=> L-Selenocysteinyl-tRNA(Sec) + Orthophosphate (R08219, EC 2.9.1.1). Catalysed by L-seryl-tRNA(Ser) seleniumtransferase: selA (CAQ16704_1298).
  Linoleate <=> Phosphatidylcholine. Phosphatidylcholine + H2O <=> 1-Acyl-sn-glycero-3-phosphocholine + Linoleate (R07064, EC 3.1.1.4). Catalysed by phospholipase A1/A2: pldA.
  Glutaminyl-tRNA <=> L-Glutamyl-tRNA(Gln). Glutaminyl-tRNA + L-Glutamate + Orthophosphate + ADP <=> L-Glutamyl-tRNA(Gln) + L-Glutamine + ATP + H2O (R03905, EC 6.3.5.7). Catalysed by aspartyl-tRNA(Asn)/glutamyl-tRNA(Gln) amidotransferase subunit A: gatA (CAQ16704_1154); aspartyl-tRNA(Asn)/glutamyl-tRNA(Gln) amidotransferase subunit B: gatB (CAQ16704_1229); aspartyl-tRNA(Asn)/glutamyl-tRNA(Gln) amidotransferase subunit C: gatC (CAQ16704_0505).
  L-Glutamyl-tRNA(Gln) <=> L-Glutamate. ATP + L-Glutamate + tRNA(Gln) <=> AMP + Diphosphate + L-Glutamyl-tRNA(Gln) (R03651, EC 6.1.1.24). Catalysed by nondiscriminating glutamyl-tRNA synthetase: gltX1.
  3'-CMP <=> Cytidine. 3'-CMP + H2O <=> Cytidine + Orthophosphate (R02370, EC 3.1.3.6). Catalysed by 5'/3'-nucleotidase: surE.
  L-Selenocystathionine <=> Selenohomocysteine. L-Selenocystathionine + H2O <=> Selenohomocysteine + Ammonia + Pyruvate (R04941, EC 4.4.1.13). Catalysed by cysteine-S-conjugate beta-lyase: metC.
  L-Selenomethionine <=> Selenomethionyl-tRNA(Met). ATP + L-Selenomethionine + tRNA(Met) <=> AMP + Diphosphate + Selenomethionyl-tRNA(Met) (R04773, EC 6.1.1.10). Catalysed by methionyl-tRNA synthetase: metS (CAQ16704_0822).
  Guanosine 3'-phosphate <=> Guanosine. Guanosine 3'-phosphate + H2O <=> Guanosine + Orthophosphate (R02148, EC 3.1.3.6). Catalysed by 5'/3'-nucleotidase: surE.
  1-(1-Alkenyl)-sn-glycero-3-phosphoethanolamine <=> O-1-Alk-1-enyl-2-acyl-sn-glycero-3-phosphoethanolamine. O-1-Alk-1-enyl-2-acyl-sn-glycero-3-phosphoethanolamine + H2O <=> 1-(1-Alkenyl)-sn-glycero-3-phosphoethanolamine + Carboxylate (R07379, EC 3.1.1.4). Catalysed by phospholipase A1/A2: pldA.
  L-Allothreonine <=> L-2-Amino-3-oxobutanoic acid. L-Allothreonine + NADP+ <=> L-2-Amino-3-oxobutanoic acid + NADPH + H+ (R10851, EC 1.1.1.381). Catalysed by 3-hydroxy acid dehydrogenase / malonic semialdehyde reductase: CAQ16704_0959.
  (S)-2-Aminobutanoate <=> 2-Oxobutanoate. (S)-2-Aminobutanoate + 2-Oxoglutarate <=> 2-Oxobutanoate + L-Glutamate (R10991, EC 2.6.1.42). Catalysed by branched-chain amino acid aminotransferase: ilvE.
  H. pylori KDO2-lipid IVA <=> Stearoyl-KDO2-lipid IVA. Octadecanoyl-[acyl-carrier protein] + H. pylori KDO2-lipid IVA <=> Stearoyl-KDO2-lipid IVA + Acyl-carrier protein (R12193, EC 2.3.1.-). Catalysed by Kdo2-lipid IVA lauroyltransferase/acyltransferase: waaM.
  Acyl-[acyl-carrier protein] <=> Acyl phosphate. Acyl-[acyl-carrier protein] + Orthophosphate <=> Acyl phosphate + Acyl-carrier protein (R12240, EC 2.3.1.274). Catalysed by phosphate acyltransferase: plsX (CAQ16704_1342).
  Acyl-[acyl-carrier protein] + Malonyl-[acyl-carrier protein] <=> 3-Oxoacyl-[acyl-carrier protein] + CO2 + Acyl-carrier protein (R02768, EC 2.3.1.179). Catalysed by 3-oxoacyl-[acyl-carrier-protein] synthase II: fabF.

Other genes on the map
  ccoN (CAQ16704_0386): cytochrome c oxidase, cbb3-type, subunit I [K00404; EC 7.1.1.9]
  ccoO (CAQ16704_0387): cytochrome c oxidase, cbb3-type, subunit II [K00405]
  ccoP (CAQ16704_0389): cytochrome c oxidase, cbb3-type, subunit III [K00406]
  ccoQ (CAQ16704_0388): cytochrome c oxidase, cbb3-type, subunit IV [K00407]
  petA (CAQ16704_1090): ubiquinol cytochrome c oxidoreductase, 2Fe-2S subunit [K00411; EC 7.1.1.8]
  petB (CAQ16704_1089): ubiquinol cytochrome c oxidoreductase, cytochrome b subunit [K00412]
  petC (CAQ16704_1088): ubiquinol cytochrome c oxidoreductase, cytochrome c subunit [K00413]
  atpB (CAQ16704_1230): ATP synthase, F0 complex, a subunit [K02108]
  atpF' (CAQ16704_0193): ATP synthase, F0 complex, b' subunit [K02109]
  atpF (CAQ16704_0194): ATP synthase, F0 complex, b subunit [K02109]
  atpE (CAQ16704_1223): ATP synthase, F0 complex, c subunit [K02110]
  atpA (CAQ16704_0196): ATP synthase, F1 complex, alpha subunit [K02111; EC 7.1.2.2, 7.2.2.1]
  atpD (CAQ16704_0198): ATP synthase, F1 complex, beta subunit [K02112; EC 7.1.2.2, 7.2.2.1]
  atpH (CAQ16704_0195): ATP synthase, F1 complex, delta subunit [K02113]
  atpC (CAQ16704_0199): ATP synthase, F1 complex, epsilon subunit [K02114]
  atpG (CAQ16704_0197): ATP synthase, F1 complex, gamma subunit [K02115]
  waaC (CAQ16704_1258): heptosyltransferase I [K02841; EC 2.4.99.23]
  waaF (CAQ16704_1247): heptosyltransferase II [K02843; EC 2.4.99.24]
  ftsI (CAQ16704_1055): cell division protein FtsI/penicillin-binding protein [K03587; EC 3.4.16.4]
  ndh (CAQ16704_0892): type II NADH dehydrogenase [K03885; EC 1.6.5.9]
  pbpA (CAQ16704_1063): penicillin-binding protein 1A [K05366; EC 2.4.99.28, 3.4.16.4]
  pbpB (CAQ16704_1502): penicillin-binding protein 1C [K05367; EC 2.4.99.28]
  pbpC (CAQ16704_0697): penicillin-binding protein 2 [K05515; EC 3.4.16.4]
  cyf (CAQ16704_0495): cytochrome c553 [K08738]

Modules complete in this genome
  Valine/isoleucine biosynthesis, pyruvate => valine / 2-oxobutanoate => isoleucine (M00019)
  Serine biosynthesis, glycerate-3P => serine (M00020)
  Cysteine biosynthesis, serine => cysteine (M00021)
  Shikimate pathway, phosphoenolpyruvate + erythrose-4P => chorismate (M00022)
  Histidine biosynthesis, PRPP => histidine (M00026)
  Adenine ribonucleotide biosynthesis, IMP => ADP,ATP (M00049)
  Guanine ribonucleotide biosynthesis, IMP => GDP,GTP (M00050)
  Pyrimidine ribonucleotide biosynthesis, UMP => UDP/UTP,CDP/CTP (M00052)
  Cytochrome c oxidase, cbb3-type (M00156)
  Deoxyribonucleotide biosynthesis, ADP/GDP/CDP/UDP => dATP/dGTP/dCTP/dUTP (M00053)
  CMP-KDO biosynthesis, ribulose-5P => CMP-KDO (M00063)
  ADP-LDmanHep biosynthesis, sedoheptulose-7P => ADP-LDmanHep (M00064)
  NADH:quinone oxidoreductase, prokaryotes (M00144)
  Glycolysis, core module involving three-carbon compounds (M00002)
  Gluconeogenesis, oxaloacetate => fructose-6P (M00003)
  PRPP biosynthesis, ribose-5P => PRPP (M00005)
  Pentose phosphate pathway, non-oxidative phase, fructose-6P => ribose-5P (M00007)
  Threonine biosynthesis, aspartate => homoserine => threonine (M00018)
  Coenzyme A biosynthesis, pantothenate => CoA (M00120)
  Heme biosynthesis, plants and bacteria, glutamate => heme (M00121)
  Biotin biosynthesis, pimeloyl-ACP/CoA => biotin (M00123)
  Cytochrome bc1 complex respiratory unit (M00151)
  Isoleucine biosynthesis, threonine => 2-oxobutanoate => isoleucine (M00570)
  F-type ATPase, prokaryotes and chloroplasts (M00157)
  Phosphate acetyltransferase-acetate kinase pathway, acetyl-CoA => acetate (M00579)
  Fatty acid biosynthesis, initiation (M00082)
  Pyruvate oxidation, pyruvate => acetyl-CoA (M00307)
  Phosphatidylcholine (PC) biosynthesis, PE => PC (M00091)
  Phosphatidylethanolamine (PE) biosynthesis, PA => PS => PE (M00093)
  Arginine biosynthesis, ornithine => arginine (M00844)
  Molybdenum cofactor biosynthesis, GTP => molybdenum cofactor (M00880)
  Menaquinone biosynthesis, modified futalosine pathway (M00931)
  Proline degradation, proline => glutamate (M00970)
  UDP-GlcNAc biosynthesis, prokaryotes, Fru-6P => UDP-GlcNAc (M00909)
  Thiamine salvage pathway, HMP/HET => TMP (M00899)
  UDP-MurNAc biosynthesis, Fru-6P => UDP-MurNAc (M00995)
  GDP-DDmanHep biosynthesis, sedoheptulose-7P => GDP-DDmanHep (M01028)
  PreQ1 biosynthesis, GTP => 7-Aminomethyl-7-deazaguanine (M00988)
  CMP-Pse5Ac7Ac biosynthesis, UDP-GlcNAc => CMP-Pse5Ac7Ac (M01007)
  UDP-BacNAc4NAc biosynthesis, UDP-GlcNAc => UDP-BacNAc4NAc (M01010)

Related pathways
  Glycolysis / Gluconeogenesis; Citrate cycle (TCA cycle); Pentose phosphate pathway; Pentose and glucuronate interconversions; Fructose and mannose metabolism; Galactose metabolism; Fatty acid biosynthesis; Secondary bile acid biosynthesis; Ubiquinone and other terpenoid-quinone biosynthesis; Oxidative phosphorylation; Arginine biosynthesis; Purine metabolism; Pyrimidine metabolism; Alanine, aspartate and glutamate metabolism; Glycine, serine and threonine metabolism; Monobactam biosynthesis; Cysteine and methionine metabolism; Valine, leucine and isoleucine degradation; Valine, leucine and isoleucine biosynthesis; Lysine biosynthesis; Arginine and proline metabolism; Histidine metabolism; Tyrosine metabolism; Phenylalanine metabolism; Tryptophan metabolism; Phenylalanine, tyrosine and tryptophan biosynthesis; Novobiocin biosynthesis; Taurine and hypotaurine metabolism; Selenocompound metabolism; Cyanoamino acid metabolism; D-Amino acid metabolism; Glutathione metabolism; Starch and sucrose metabolism; Amino sugar and nucleotide sugar metabolism; Streptomycin biosynthesis; Lipopolysaccharide biosynthesis; O-Antigen nucleotide sugar biosynthesis; Exopolysaccharide biosynthesis; Peptidoglycan biosynthesis; Teichoic acid biosynthesis; Glycerolipid metabolism; Glycerophospholipid metabolism; Ether lipid metabolism; alpha-Linolenic acid metabolism; Pyruvate metabolism; Aminobenzoate degradation; Glyoxylate and dicarboxylate metabolism; Propanoate metabolism; Butanoate metabolism; One carbon pool by folate; Methane metabolism; Carbon fixation by Calvin cycle; Other carbon fixation pathways; Thiamine metabolism; Riboflavin metabolism; Vitamin B6 metabolism; Nicotinate and nicotinamide metabolism; Pantothenate and CoA biosynthesis; Biotin metabolism; Folate biosynthesis; Porphyrin metabolism; Terpenoid backbone biosynthesis; Nitrogen metabolism; Sulfur metabolism; Biosynthesis of various plant secondary metabolites
